One subsystem of L_lactis_3A (DriesClose/Validation-PaRMMoSaHN), a genome-scale metabolic model of an organism or community that the file does not name: 3 reactions and 2 genes.

1. ATP:L-glutamate 5-phosphotransferase, EC 2.7.2.11
   ATP + L-Glutamate <=> ADP + L-Glutamyl 5-phosphate  (cytosol)
   Genes: EABAIN_08670

2. L-glutamate-5-semialdehyde:NADP+ 5-oxidoreductase (phosphorylating), EC 1.2.1.41
   H+ + NADPH + L-Glutamyl 5-phosphate => Phosphate + NADP + L-Glutamate5-semialdehyde  (cytosol)
   Genes: EABAIN_08665

3. (S)-4-Amino-5-oxopentanoate:NADP+ 5-oxidoreductase, EC 1.2.1.41
   NADPH + L-Glutamyl 1-phosphate => Phosphate + NADP + L-Glutamate1-semialdehyde  (cytosol)
   Genes: EABAIN_08665

Subsystem: L-ornithine biosynthesis II